# Protein export - Streptomyces sp. CCM_MD2014
KEGG pathway strd03060
Organism: Streptomyces sp. CCM_MD2014 (Prokaryotes > Bacteria > Actinomycetota > Streptomyces)
Derived from the reference map by orthology, which does not show that the pathway is active here.
Class: Genetic Information Processing > Folding, sorting and degradation

[Genes]
  NI25_15335: preprotein translocase subunit SecY [K03076]
  NI25_15800: preprotein translocase subunit SecE [K03073]
  NI25_29445: preprotein translocase subunit SecG [K03075]
  NI25_31635: preprotein translocase subunit SecD [K03072]
  NI25_31640: preprotein translocase subunit SecF [K03074]
  NI25_08575: preprotein translocase subunit SecD [K12257]
  NI25_31630: preprotein translocase, YajC subunit [K03210]
  NI25_19225: protein translocase component YidC [K03217]
  NI25_24510: membrane protein [K03217]
  NI25_23780: preprotein translocase subunit SecA [K03070; EC 7.4.2.8]
  NI25_11165: signal recognition particle [K03106; EC 3.6.5.4]
  NI25_11195: cell division protein FtsY [K03110]
  NI25_28535: hypothetical protein [K01551; EC 7.3.2.7, 7.3.-.-]
  NI25_00300: hypothetical protein [K03116]
  NI25_31025: preprotein translocase subunit TatA [K03116]
  NI25_18495: translocase [K03116]
  NI25_13420: preprotein translocase [K03117]
  NI25_31030: membrane protein [K03118]
  NI25_11105: signal peptidase [K03100; EC 3.4.21.89]
  NI25_11110: signal peptidase [K03100; EC 3.4.21.89]
  NI25_11120: signal peptidase [K03100; EC 3.4.21.89]
  NI25_07250: lipoprotein signal peptidase [K03101; EC 3.4.23.36]
  NI25_28805: peptidase A8 [K03101; EC 3.4.23.36]
